Reactions with no subsystem in Streptococcus agalactiae GB00888
Subsystem of AGORA2 Streptococcus agalactiae GB00888, a genome-scale metabolic model of Streptococcus agalactiae GB00888, version 2.01. It holds 13 reactions and 18 genes.

reaction | equation | compartment | EC | gene rule | PMID
ATP synthase (four protons for one ATP) | ADP [cytosol] + 4 H+ [extracellular space] + phosphate [cytosol] => ATP [cytosol] + H2O [cytosol] + 3 H+ [cytosol] | several | 3.6.3.14 | SAG0346_RS115280 and SAG0346_RS115290 and (SAG0346_RS115270 or WP_000068054.1) and unknown gene and SAG0346_RS115285 and unknown gene and SAG0346_RS115275 and unknown genes | -
cytochrome oxidase bd (ubiquinol-8: 2 protons) | 2 H+ [cytosol] + 0.5 O2 [cytosol] + Ubiquinol-8 [cytosol] => H2O [cytosol] + 2 H+ [extracellular space] + Ubiquinone-8 [cytosol] | several | 1.10.3.14 | 1154937.3.1416.peg or 1154937.3.1417.peg | -
flavin reductase (NAD) | H+ + NADH + Riboflavin => NAD+ + Reduced riboflavin | cytosol | 1.5.1.36, 1.5.1.41 | SAG0346_RS112120 | -
ferredoxin oxidoreductase | Reduced ferredoxin + NADP+ <=> Oxidized ferredoxin + H+ + NADPH | cytosol | 1.18.1.2 | WP_001044156.1 | -
hydrogenase (ubiquinone-8: 2 protons) | Hydrogen [cytosol] + 2 H+ [cytosol] + Ubiquinone-8 [cytosol] => 2 H+ [extracellular space] + Ubiquinol-8 [cytosol] | several | 1.12.99.6 | unknown genes and (SAG0346_RS113655 or WP_000151500.1) and unknown genes | -
NADH dehydrogenase (ubiquinone-8 ) | H+ + NADH + Ubiquinone-8 => NAD+ + Ubiquinol-8 | cytosol | 1.6.5.3 | SAG0346_RS113650 or QOR44_RS02615 or SAG0346_RS115795 or WP_000659009.1 | -
NADH dehydrogenase (ubiquinone-8 & 3.5 protons) | 4.5 H+ [cytosol] + NADH [cytosol] + Ubiquinone-8 [cytosol] => 3.5 H+ [extracellular space] + NAD+ [cytosol] + Ubiquinol-8 [cytosol] | several | 1.6.5.3 | nox or WP_000137253.1 | -
NADH dehydrogenase (demethylmenaquinone-8 & 2.8 protons) | 2-Demethylmenaquinone 8 [cytosol] + 3.8 H+ [cytosol] + NADH [cytosol] => 2-Demethylmenaquinol 8 [cytosol] + 2.8 H+ [extracellular space] + NAD+ [cytosol] | several | 1.6.5.3 | nox or WP_000137253.1 | -
NADH dehydrogenase (demethylmenaquinone-8 & 0 protons) | 2-Demethylmenaquinone 8 + H+ + NADH => 2-Demethylmenaquinol 8 + NAD+ | cytosol | 1.6.5.3 | SAG0346_RS115795 or QOR44_RS02615 or SAG0346_RS113650 or WP_000659009.1 | -
cytochrome oxidase bd (menaquinol-8: 2 protons) | 2 H+ [cytosol] + Menaquinol 8 [cytosol] + 0.5 O2 [cytosol] => H2O [cytosol] + 2 H+ [extracellular space] + Menaquinone 8 [cytosol] | several | 1.10.3.12 | 1154937.3.1416.peg or 1154937.3.1417.peg | -
NADH dehydrogenase (menaquinone-8 & 0 protons) | H+ + Menaquinone 8 + NADH => Menaquinol 8 + NAD+ | cytosol | 1.6.5.3 | QOR44_RS02615 or SAG0346_RS115795 or SAG0346_RS113650 or WP_000659009.1 | -
NADH dehydrogenase (menaquinone-8 & 2 protons) | 3 H+ [cytosol] + Menaquinone 8 [cytosol] + NADH [cytosol] => 2 H+ [extracellular space] + Menaquinol 8 [cytosol] + NAD+ [cytosol] | several | 1.6.5.3 | nox or WP_000137253.1 | -
bio1 | 0.0079397 10-Formyltetrahydrofolate + 0.0079397 2-Demethylmenaquinone 8 + 0.0079397 5-Methyltetrahydrofolate + 0.0079397 acyl carrier protein + 0.0018061 Peptidoglycan polymer (n subunits) + 0.0079397 Adenosylcobalamin + 0.0018061 Anteisoheptadecanoyllipoteichoic acid (n=24), linked, unsubstituted + 0.0018061 Anteisoheptadecanoyllipoteichoic acid (n=24), linked, N-acetyl-D-glucosamine + 0.0018061 Anteisoheptadecanoyllipoteichoic acid (n=24), linked, D-alanine substituted + 0.0018061 Anteisoheptadecanoyllipoteichoic acid (n=24), linked, glucose substituted + 0.26756 L-alanine + 0.0079397 S-Adenosyl-L-methionine + 0.1934 L-arginine + 0.14833 L-asparagine + 0.14833 L-aspartate + 41.2914 ATP + 0.0079397 calcium(2+) + 0.0079397 Chloride + 0.0085871 cardiolipin (tetraoctadecanoyl, n-C18:0) + 0.0085871 cardiolipin (14-methyl-hexadecanoyl, anteiso-C17) + 0.0085871 cardiolipin (15-methyl-hexadecanoyl, iso-C17) + 0.0079397 CoA + 0.0079397 Co2+ + 0.026124 CTP + 0.0079397 Cu2+ + 0.056954 L-cysteine + 0.017363 dATP + 0.0095146 dCTP + 0.0095146 dGTP + DNA replication + 0.017363 dTTP + 0.0079397 FAD + 0.0079397 Fe2+ + 0.0079397 Fe3+ + 0.261 L-glutamine + 0.261 L-glutamate + 0.40933 Glycine + 0.0018061 glycerol teichoic acid (n=45), linked, unsubstituted + 0.0018061 glycerol teichoic acid (n=45), linked, D-ala substituted + 0.0018061 glycerol teichoic acid (n=45), linked, glucose substituted + 0.0079397 Reduced glutathione + 0.042403 GTP + 41.257 H+ + 0.081948 L-histidine + 0.0018061 Isoheptadecanoyllipoteichoic acid (n=24), linked, unsubstituted + 0.0018061 Isoheptadecanoyllipoteichoic acid (n=24), linked, N-acetyl-D-glucosamine + 0.0018061 Isoheptadecanoyllipoteichoic acid (n=24), linked, D-alanine substituted + 0.0018061 Isoheptadecanoyllipoteichoic acid (n=24), linked, glucose substituted + 0.27043 L-isoleucine + 0.0079397 potassium + 0.34746 L-leucine + 0.3237 L-lysine + 0.1135 L-methionine + 0.0079397 magnesium + 0.0079397 Mn2+ + 0.0079397 Menaquinone 8 + 0.0079397 NAD+ + 0.0079397 NADP+ + 0.0085871 phosphatidylethanolamine (dioctadecanoyl, n-C18:0) + 0.0085871 Phosphatidylethanolamine (14-methyl-hexadecanoyl, anteiso-C17) + 0.0085871 Phosphatidylethanolamine (15-methyl-hexadecanoyl, iso-C17) + 0.0085871 Phosphatidylglycerol (dioctadecanoyl, n-C18:0) + 0.0085871 Phosphatidylglycerol (14-methyl-hexadecanoyl, anteiso-C17) + 0.0085871 Phosphatidylglycerol (15-methyl-hexadecanoyl, iso-C17) + 0.17619 L-phenylalanine + 0.0079397 Protoheme + 0.16103 L-proline + Protein biosynthesis + 0.0079397 Putrescine + 0.0079397 Pyridoxal 5-phosphate + 0.0079397 Ubiquinone-8 + 0.0079397 Riboflavin + RNA transcription + 0.21675 L-serine + 0.0079397 Siroheme + 0.0079397 sulfate + 0.0079397 Spermidine + 0.0018061 Stearoyllipoteichoic acid (n=24), linked, unsubstituted + 0.0018061 Stearoyllipoteichoic acid (n=24), linked, N-acetyl-D-glucosamine + 0.0018061 Stearoyllipoteichoic acid (n=24), linked, D-alanine substituted + 0.0018061 Stearoyllipoteichoic acid (n=24), linked, glucose substituted + 0.0018061 minor teichoic acid (acetylgalactosamine glucose phosphate, n=30) + 0.0079397 5,6,7,8-Tetrahydrofolate + 0.0079397 Thiamine diphosphate + 0.18684 L-threonine + 0.054496 L-tryptophan + 0.11104 L-tyrosine + 0.0018061 Undecaprenyl diphosphate + 0.028225 UTP + 0.30772 L-valine + 0.0079397 Zinc => 0.0072242 Peptidoglycan polymer (n-1 subunits) + 41.257 ADP + 0.0079397 apoprotein + Produced biomass + 0.0079397 Cobinamide + 0.0079397 5,6-Dimethylbenzimidazole + 45.354 H2O + 41.2491 phosphate + 0.1849 Diphosphate | cytosol | - | - | -

Genes: SAG0346_RS115280, SAG0346_RS115290, SAG0346_RS115270, WP_000068054.1, SAG0346_RS115285, SAG0346_RS115275, 1154937.3.1416.peg, 1154937.3.1417.peg, SAG0346_RS112120, WP_001044156.1, SAG0346_RS113655, WP_000151500.1, QOR44_RS02615, SAG0346_RS115795, SAG0346_RS113650, WP_000659009.1, nox, WP_000137253.1